Pathway: Degradation of aromatic compounds - Pseudomonas benzenivorans
KEGG pathway pbez01220
Organism: Pseudomonas benzenivorans (Prokaryotes > Bacteria > other Gammaproteobacteria > Pseudomonas)
Genes are placed on KEGG's reference pathway by orthology. The organism may not use every step.
Only part of this genome's gene assignments is listed here.
Class: Pathway map

## Benzoate degradation, benzoate => catechol / methylbenzoate => methylcatechol (module M00551, complete in this genome)
(1) Benzoate => (1R,6S)-1,6-Dihydroxycyclohexa-2,4-diene-1-carboxylate. Benzoate + NADH + H+ + Oxygen <=> (1R,6S)-1,6-Dihydroxycyclohexa-2,4-diene-1-carboxylate + NAD+ (R05621, EC 1.14.12.10). Catalysed by benzoate/toluate 1,2-dioxygenase subunit alpha: benA (SBP02_11675); benzoate/toluate 1,2-dioxygenase subunit beta: benB (SBP02_11670); benzoate/toluate 1,2-dioxygenase reductase component: benC (SBP02_11665).
(2) (1R,6S)-1,6-Dihydroxycyclohexa-2,4-diene-1-carboxylate => Catechol. Reaction R00813.
(3) New starting compound: Toluate => cis-1,2-Dihydroxy-4-methylcyclohexa-3,5-diene-1-carboxylate. Toluate + Oxygen + NADH + H+ <=> cis-1,2-Dihydroxy-4-methylcyclohexa-3,5-diene-1-carboxylate + NAD+ (R05290, EC 1.14.12.-). Catalysed by benzoate/toluate 1,2-dioxygenase subunit alpha: benA; benzoate/toluate 1,2-dioxygenase subunit beta: benB; benzoate/toluate 1,2-dioxygenase reductase component: benC.
(4) cis-1,2-Dihydroxy-4-methylcyclohexa-3,5-diene-1-carboxylate => 4-Methylcatechol. Reaction R05292.
(5) New starting compound: o-Toluate => 1,2-Dihydroxy-6-methylcyclohexa-3,5-dienecarboxylate. o-Toluate + Oxygen + NADH + H+ <=> 1,2-Dihydroxy-6-methylcyclohexa-3,5-dienecarboxylate + NAD+ (R05428, EC 1.14.12.-). Catalysed by benzoate/toluate 1,2-dioxygenase subunit alpha: benA; benzoate/toluate 1,2-dioxygenase subunit beta: benB; benzoate/toluate 1,2-dioxygenase reductase component: benC.
(6) 1,2-Dihydroxy-6-methylcyclohexa-3,5-dienecarboxylate => 2,3-Dihydroxytoluene. Reaction R05314.
(7) New starting compound: m-Methylbenzoate => 1,6-Dihydroxy-5-methylcyclohexa-2,4-dienecarboxylate. m-Methylbenzoate + NADH + Oxygen + H+ <=> 1,6-Dihydroxy-5-methylcyclohexa-2,4-dienecarboxylate + NAD+ (R05665, EC 1.14.12.-). Catalysed by benzoate/toluate 1,2-dioxygenase subunit alpha: benA; benzoate/toluate 1,2-dioxygenase subunit beta: benB; benzoate/toluate 1,2-dioxygenase reductase component: benC.
(8) 1,6-Dihydroxy-5-methylcyclohexa-2,4-dienecarboxylate => 2,3-Dihydroxytoluene. Reaction R05309.

## Catechol ortho-cleavage, catechol => 3-oxoadipate (module M00568, complete in this genome)
(1) Catechol => cis,cis-Muconate. Catechol + Oxygen <=> cis,cis-Muconate (R00817, EC 1.13.11.1). Catalysed by catechol 1,2-dioxygenase: SBP02_06900.
(2) cis,cis-Muconate => (S)-5-Oxo-2,5-dihydrofuran-2-acetate. Reaction R06989.
(3) (S)-5-Oxo-2,5-dihydrofuran-2-acetate <=> 2-Oxo-2,3-dihydrofuran-5-acetate (R06990, EC 5.3.3.4). Catalysed by muconolactone D-isomerase: catC (SBP02_11645).
(4) 2-Oxo-2,3-dihydrofuran-5-acetate => 3-Oxoadipate. Reaction R02991.

## Further reactions
  4-Methylcatechol => 3-Methyl-cis,cis-hexadienedioate. 4-Methylcatechol + Oxygen <=> 3-Methyl-cis,cis-hexadienedioate (R05299, EC 1.13.11.1). Catalysed by catechol 1,2-dioxygenase: SBP02_06900.
  Toluate => cis-1,2-Dihydroxy-4-methylcyclohexa-3,5-diene-1-carboxylate. Toluate + Oxygen + NADPH + H+ <=> cis-1,2-Dihydroxy-4-methylcyclohexa-3,5-diene-1-carboxylate + NADP+ (R05291, EC 1.14.12.-). Catalysed by benzoate/toluate 1,2-dioxygenase subunit alpha: benA; benzoate/toluate 1,2-dioxygenase subunit beta: benB; benzoate/toluate 1,2-dioxygenase reductase component: benC.
  Benzoate => (1R,6S)-1,6-Dihydroxycyclohexa-2,4-diene-1-carboxylate. Benzoate + NADPH + H+ + Oxygen <=> (1R,6S)-1,6-Dihydroxycyclohexa-2,4-diene-1-carboxylate + NADP+ (R05622, EC 1.14.12.10). Catalysed by benzoate/toluate 1,2-dioxygenase subunit alpha: benA; benzoate/toluate 1,2-dioxygenase subunit beta: benB; benzoate/toluate 1,2-dioxygenase reductase component: benC.
  Phenol => 4-Hydroxybenzoate. 4-Hydroxybenzoate <=> Phenol + CO2 (R01238, EC 4.1.1.61). Catalysed by flavin prenyltransferase: ubiX (SBP02_17590).
  1-Hydroxymethylnaphthalene => 1-Naphthaldehyde. 1-Hydroxymethylnaphthalene + NAD+ <=> 1-Naphthaldehyde + NADH + H+ (R06917, EC 1.1.1.1). Catalysed by S-(hydroxymethyl)glutathione dehydrogenase / alcohol dehydrogenase: SBP02_14770.
  (2-Naphthyl)methanol => 2-Naphthaldehyde. (2-Naphthyl)methanol + NAD+ <=> 2-Naphthaldehyde + NADH + H+ (R06927, EC 1.1.1.1). Catalysed by S-(hydroxymethyl)glutathione dehydrogenase / alcohol dehydrogenase: SBP02_14770.
  2-Fluorobenzoate => 6-Fluorocyclohexadiene-cis,cis-1,2-diol-1-carboxylate. 2-Fluorobenzoate + NADH + H+ + Oxygen <=> 6-Fluorocyclohexadiene-cis,cis-1,2-diol-1-carboxylate + NAD+ (R08101, EC 1.14.12.10). Catalysed by benzoate/toluate 1,2-dioxygenase subunit alpha: benA; benzoate/toluate 1,2-dioxygenase subunit beta: benB; benzoate/toluate 1,2-dioxygenase reductase component: benC.
  3-Fluorobenzoate => 5-Fluorocyclohexadiene-cis,cis-1,2-diol-1-carboxylate. 3-Fluorobenzoate + NADH + H+ + Oxygen <=> 5-Fluorocyclohexadiene-cis,cis-1,2-diol-1-carboxylate + NAD+ (R08109, EC 1.14.12.10). Catalysed by benzoate/toluate 1,2-dioxygenase subunit alpha: benA; benzoate/toluate 1,2-dioxygenase subunit beta: benB; benzoate/toluate 1,2-dioxygenase reductase component: benC.
  4-Fluorobenzoate => 4-Fluorocyclohexadiene-cis,cis-1,2-diol-1-carboxylate. 4-Fluorobenzoate + NADH + H+ + Oxygen <=> 4-Fluorocyclohexadiene-cis,cis-1,2-diol-1-carboxylate + NAD+ (R08110, EC 1.14.12.10). Catalysed by benzoate/toluate 1,2-dioxygenase subunit alpha: benA; benzoate/toluate 1,2-dioxygenase subunit beta: benB; benzoate/toluate 1,2-dioxygenase reductase component: benC.

## Modules complete in this genome
  Benzoate degradation, benzoate => catechol / methylbenzoate => methylcatechol (M00551)
  Catechol ortho-cleavage, catechol => 3-oxoadipate (M00568)
